One subsystem of 673548.0 (lanl/friendlyNets), a genome-scale metabolic model of Comamonas terrae: 115 reactions and 196 genes.
The model file names no subsystems; reactions are grouped by the subsystem or pathway that their identifiers have in BiGG, VMH, KEGG or MetaCyc, so a group may be only a fragment of its pathway.

reaction | equation | compartment | EC | gene rule | PMID
Transport of dicarboxylates, extracellular | H+ [extracellular space] + Fumarate [extracellular space] <-> Fumarate [cytosol] + H+ [cytosol] | several | 2.A.56.-.- | WP_157081788.1 or Cte04_RS08735 or Cte04_RS07695 | -
ornithine transport via ABC system | Ornithine [extracellular space] + H2O [cytosol] + ATP [cytosol] -> Ornithine [cytosol] + ADP [cytosol] + Phosphate [cytosol] + H+ [cytosol] | several | 3.6.3.21 | Cte04_RS16180 or Cte04_RS16190 or Cte04_RS16185 or Cte04_RS16195 | -
Urea transport via facilitate diffusion | Urea [extracellular space] <-> Urea [cytosol] | several | - | Cte04_RS07955 | -
hydrogenase (ubiquinone-8: 2 protons) (periplasm) | H2 [cytosol] + Ubiquinone-8 [cytosol] + 2 H+ [cytosol] -> Ubiquinol-8 [cytosol] + 2 H+ [extracellular space] | several | 1.18.99.1 | Cte04_RS17185 | -
Transport of succinate, extracellular | Succinate [extracellular space] + H+ [extracellular space] <-> Succinate [cytosol] + H+ [cytosol] | several | 2.A.56.-.- | WP_157081788.1 or Cte04_RS08735 or Cte04_RS07695 | -
4-Hydroxybenzoate transport via proton symport | 4-Hydroxybenzoate [extracellular space] + H+ [extracellular space] <-> H+ [cytosol] + 4-Hydroxybenzoate [cytosol] | several | - | Cte04_RS20190 or Cte04_RS00275 | -
L-methionine R-oxide transport via ABC system | L-methionine R-oxide [extracellular space] + H2O [cytosol] + ATP [cytosol] -> L-methionine R-oxide [cytosol] + ADP [cytosol] + Phosphate [cytosol] + H+ [cytosol] | several | - | (Cte04_RS14410 or Cte04_RS11825) and (Cte04_RS14535 or Cte04_RS13960 or Cte04_RS20095 or Cte04_RS11835 or Cte04_RS14420) | -
Lead (Pb+2) ABC transporter | Pb [cytosol] + H2O [cytosol] + ATP [cytosol] -> Pb [extracellular space] + ADP [cytosol] + Phosphate [cytosol] + H+ [cytosol] | several | - | Cte04_RS17145 or Cte04_RS12830 or Cte04_RS14735 or Cte04_RS20020 or WP_245633391.1 | -
phosphate ABC transporter permease protein | PPi [cytosol] + H+ [cytosol] -> PPi [extracellular space] + H+ [extracellular space] | several | - | Cte04_RS04880 | -
Transport of putrescine, extracellular | Putrescine [extracellular space] + H+ [extracellular space] -> H+ [cytosol] + Putrescine [cytosol] | several | - | Cte04_RS13275 | -
salicin transport via PEP:Pyr PTS | Phosphoenolpyruvate [cytosol] + Salicin [extracellular space] <-> Salicin-6P [cytosol] + Pyruvate [cytosol] | several | - | ptsP | -
D-glucosamine transport via PEP:Pyr PTS | GLUM [extracellular space] + Phosphoenolpyruvate [cytosol] <-> D-Glucosamine phosphate [cytosol] + Pyruvate [cytosol] | several | - | ptsP | -
D-fructose transport via PEP:Pyr PTS | D-Fructose [extracellular space] + Phosphoenolpyruvate [cytosol] <-> D-fructose-1-phosphate [cytosol] + Pyruvate [cytosol] | several | - | ptsP | -
mannitol transport via PEP:Pyr PTS | D-Mannitol [extracellular space] + Phosphoenolpyruvate [cytosol] <-> D-mannitol-1-phosphate [cytosol] + Pyruvate [cytosol] | several | - | ptsP | -
maltose transport via PEP:Pyr PTS | Maltose [extracellular space] + Phosphoenolpyruvate [cytosol] <-> maltose-6-phosphate [cytosol] + Pyruvate [cytosol] | several | - | ptsP | -
sucrose transport via PEP:Pyr PTS | Sucrose [extracellular space] + Phosphoenolpyruvate [cytosol] <-> 6-Phosphosucrose [cytosol] + Pyruvate [cytosol] | several | - | ptsP | -
Galactitol transport via PEP:Pyr PTS | Dulcose [extracellular space] + Phosphoenolpyruvate [cytosol] <-> Galactitol 1-phosphate [cytosol] + Pyruvate [cytosol] | several | - | ptsP | -
N-Acetyl-D-glucosamine transport via PEP:Pyr PTS | N-Acetyl-D-glucosamine [extracellular space] + Phosphoenolpyruvate [cytosol] <-> N-Acetyl-D-glucosamine 6-phosphate [cytosol] + Pyruvate [cytosol] | several | - | ptsP | -
arbutin transport via PEP:Pyr PTS | Ursin [extracellular space] + Phosphoenolpyruvate [cytosol] <-> Arbutin-6P [cytosol] + Pyruvate [cytosol] | several | - | ptsP | -
D-sorbitol transport via PEP:Pyr PTS (periplasm) | Sorbitol [extracellular space] + Phosphoenolpyruvate [cytosol] <-> Sorbitol 6-phosphate [cytosol] + Pyruvate [cytosol] | several | - | ptsP | -
D-mannose transport via PEP:Pyr PTS | D-Mannose [extracellular space] + Phosphoenolpyruvate [cytosol] <-> D-mannose-6-phosphate [cytosol] + Pyruvate [cytosol] | several | - | ptsP | -
D-glucose transport via PEP:Pyr PTS | D-Glucose [extracellular space] + Phosphoenolpyruvate [cytosol] <-> D-glucose-6-phosphate [cytosol] + Pyruvate [cytosol] | several | - | ptsP or Cte04_RS21265 or Cte04_RS21270 | -
trehalose transport via PEP:Pyr PTS | TRHL [extracellular space] + Phosphoenolpyruvate [cytosol] <-> Trehalose 6-phosphate [cytosol] + Pyruvate [cytosol] | several | - | ptsP | -
Cadmium-translocating P-type ATPase | Cd2+ [cytosol] + H2O [cytosol] + ATP [cytosol] -> Cd2+ [extracellular space] + ADP [cytosol] + Phosphate [cytosol] + H+ [cytosol] | several | 3.6.3.3, 3.6.3.46, 3.A.3.-.- | Cte04_RS17145 or Cte04_RS12830 or Cte04_RS14735 or Cte04_RS20020 or WP_245633391.1 | -
cadminum transport out via antiport | H+ [extracellular space] + K+ [extracellular space] + Cd2+ [cytosol] <-> H+ [cytosol] + K+ [cytosol] + Cd2+ [extracellular space] | several | - | dmeF | -
Cob(1)alamin transport via ABC system (periplasm) | Cbl [extracellular space] + H2O [cytosol] + ATP [cytosol] -> Cbl [cytosol] + ADP [cytosol] + Phosphate [cytosol] + H+ [cytosol] | several | 3.6.3.33 | ((Cte04_RS00460 or Cte04_RS01390) and Cte04_RS01190) or Cte04_RS01375 | -
ATP phosphohydrolase (glycerol-3-phosphate-importing) | Glycerol-3-phosphate [extracellular space] + H2O [cytosol] + ATP [cytosol] -> ADP [cytosol] + Phosphate [cytosol] + H+ [cytosol] + Glycerol-3-phosphate [cytosol] | several | 3.6.3.20, 7.6.2.j | Cte04_RS05500 or ugpE or ugpA or ugpB | -
H2Ot5 | H2O [cytosol] -> H2O [extracellular space] | several | - | aqpZ | -
Na+/glutamate symport | L-Glutamate [extracellular space] + Na+ [extracellular space] <-> L-Glutamate [cytosol] + Na+ [cytosol] | several | - | gltS | -
Urea-ABC transport | H2O [cytosol] + ATP [cytosol] + Urea [extracellular space] -> ADP [cytosol] + Phosphate [cytosol] + H+ [cytosol] + Urea [cytosol] | several | - | urtD or urtE or urtB or urtC or urtA | -
NAD(P) transhydrogenase (periplasm) | NADH [cytosol] + NADP [cytosol] + 2 H+ [extracellular space] <-> NAD [cytosol] + NADPH [cytosol] + 2 H+ [cytosol] | several | 1.6.1.1 | WP_066475425.1 or WP_066475425.1 or pntB | -
nonpolar-amino-acid-transporting ATPase | L-Leucine [extracellular space] + H2O [cytosol] + ATP [cytosol] -> L-Leucine [cytosol] + ADP [cytosol] + Phosphate [cytosol] + H+ [cytosol] | several | 3.6.3.22 | livH or Cte04_RS04905 or WP_174522932.1 or Cte04_RS04890 or Cte04_RS04900 or Cte04_RS13870 or livG or Cte04_RS04895 or Cte04_RS03645 or Cte04_RS13860 or Cte04_RS11180 or Cte04_RS07765 or Cte04_RS20680 or Cte04_RS07805 or Cte04_RS09395 or Cte04_RS03650 or Cte04_RS07800 or Cte04_RS09415 or Cte04_RS07760 or Cte04_RS20675 | -
Ammonia transport via diffusion | NH3 [extracellular space] <-> NH3 [cytosol] | several | - | amt | -
nickel transport via ABC system | Ni2+ [extracellular space] + H2O [cytosol] + ATP [cytosol] -> Ni2+ [cytosol] + ADP [cytosol] + Phosphate [cytosol] + H+ [cytosol] | several | 3.6.3.24, 7.2.2.i | Cte04_RS05365 or Cte04_RS11850 or Cte04_RS01090 or Cte04_RS05380 or Cte04_RS01080 or Cte04_RS05375 or Cte04_RS11860 or Cte04_RS01085 or Cte04_RS05370 or WP_245633355.1 | -
hexanesulfonate transport via ABC system | hexanesulfonate [extracellular space] + H2O [cytosol] + ATP [cytosol] -> hexanesulfonate [cytosol] + ADP [cytosol] + Phosphate [cytosol] + H+ [cytosol] | several | - | ssuC or (Cte04_RS02155 and (Cte04_RS02170 or Cte04_RS02165 or WP_066478062.1)) or Cte04_RS02195 or Cte04_RS02210 or Cte04_RS02215 | -
potassium irreversible transport via proton symporter | K+ [extracellular space] + H+ [extracellular space] <-> K+ [cytosol] + H+ [cytosol] | several | 2.A.37.-.- | Cte04_RS21605 or Cte04_RS16715 or Cte04_RS16725 or trkA | -
phosphate-transporting ATPase | Phosphate [extracellular space] + H2O [cytosol] + ATP [cytosol] -> ADP [cytosol] + 2 Phosphate [cytosol] + H+ [cytosol] | several | 3.6.3.27, 3.A.1.7.-, 7.3.2.1 | pstS or pstC or pstB or pstA | -
Proline-specific permease | GABA [extracellular space] + H+ [extracellular space] <-> GABA [cytosol] + H+ [cytosol] | several | - | Cte04_RS12750 | -
nonpolar-amino-acid-transporting ATPase | L-Methionine [extracellular space] + H2O [cytosol] + ATP [cytosol] -> ADP [cytosol] + Phosphate [cytosol] + L-Methionine [cytosol] + H+ [cytosol] | several | 3.6.3.22 | Cte04_RS14405 or Cte04_RS11830 or ((Cte04_RS14410 or Cte04_RS11825) and (Cte04_RS14535 or Cte04_RS13960 or Cte04_RS20095 or Cte04_RS11835 or Cte04_RS14420)) | -
cytochrome oxidase bo3 (ubiquinol-8: 2.5 protons) | 0.5 O2 [cytosol] + 2.5 H+ [cytosol] + Ubiquinol-8 [cytosol] -> H2O [cytosol] + 2.5 H+ [extracellular space] + Ubiquinone-8 [cytosol] | several | - | sdhC or cyoD or cyoA or (petA and Cte04_RS05695) or cyoC or cyoB or (cydB and Cte04_RS17185) | -
ATP phosphohydrolase (polar-amino-acid-importing) | L-Histidine [extracellular space] + H2O [cytosol] + ATP [cytosol] -> ADP [cytosol] + Phosphate [cytosol] + H+ [cytosol] + L-Histidine [cytosol] | several | 3.6.3.21 | Cte04_RS16180 or Cte04_RS16190 or Cte04_RS08060 or Cte04_RS08065 or Cte04_RS16185 or WP_066475410.1 or Cte04_RS16195 | -
ethanesulfonate transport via ABC system | ethanesulfonate [extracellular space] + H2O [cytosol] + ATP [cytosol] -> ethanesulfonate [cytosol] + ADP [cytosol] + Phosphate [cytosol] + H+ [cytosol] | several | - | ssuC or (Cte04_RS02155 and (Cte04_RS02170 or Cte04_RS02165 or WP_066478062.1)) or Cte04_RS02195 or Cte04_RS02210 or Cte04_RS02215 | -
ATP phosphohydrolase (taurine-importing) | Taurine [extracellular space] + H2O [cytosol] + ATP [cytosol] -> Taurine [cytosol] + ADP [cytosol] + Phosphate [cytosol] + H+ [cytosol] | several | 3.6.3.36, 3.A.1.17.- | Cte04_RS02155 and (Cte04_RS02170 or Cte04_RS02165 or WP_066478062.1) | -
D-methionine transport via ABC system | D-Methionine [extracellular space] + H2O [cytosol] + ATP [cytosol] -> D-Methionine [cytosol] + ADP [cytosol] + Phosphate [cytosol] + H+ [cytosol] | several | 7.4.2.j | (Cte04_RS14410 or Cte04_RS11825) and (Cte04_RS14535 or Cte04_RS13960 or Cte04_RS20095 or Cte04_RS11835 or Cte04_RS14420) | -
formate dehydrogenase (quinone-8: 2 protons) | Formate [cytosol] + 3 H+ [cytosol] + Ubiquinone-8 [cytosol] -> CO2 [cytosol] + 2 H+ [extracellular space] + Ubiquinol-8 [cytosol] | several | 1.2.2.1 | fdxH and fdnG and Cte04_RS16635 | -
Xanthine ion-coupled transport | XAN [extracellular space] + H+ [extracellular space] <-> H+ [cytosol] + XAN [cytosol] | several | 2.A.40.-.- | Cte04_RS14500 or Cte04_RS12030 | -
NADH dehydrogenase (ubiquinone-8 & 3.5 protons) | NADH [cytosol] + 4.5 H+ [cytosol] + Ubiquinone-8 [cytosol] <-> NAD [cytosol] + 3.5 H+ [extracellular space] + Ubiquinol-8 [cytosol] | several | 1.6.5.3 | Cte04_RS03985 and Cte04_RS03935 and Cte04_RS03995 and nuoH and Cte04_RS03980 and nuoF and Cte04_RS03990 and Cte04_RS03950 and nuoK and nuoN and nuoI and nuoE and nuoL and nuoG | -
allantoin transport in via proton symport | Allantoin [extracellular space] + H+ [extracellular space] <-> Allantoin [cytosol] + H+ [cytosol] | several | - | Cte04_RS21610 or Cte04_RS08040 | -
ATP phosphohydrolase (vitamin B12-importing) | Vitamin B12r [extracellular space] + H2O [cytosol] + ATP [cytosol] -> Vitamin B12r [cytosol] + ADP [cytosol] + Phosphate [cytosol] + H+ [cytosol] | several | 3.6.3.33 | Cte04_RS01190 | -
cytosine transport in via proton symport | Cytosine [extracellular space] + H+ [extracellular space] <-> H+ [cytosol] + Cytosine [cytosol] | several | - | Cte04_RS21610 or Cte04_RS08040 | -
ATP phosphohydrolase (polar-amino-acid-importing) | L-Aspartate [extracellular space] + H2O [cytosol] + ATP [cytosol] -> ADP [cytosol] + Phosphate [cytosol] + L-Aspartate [cytosol] + H+ [cytosol] | several | 3.6.3.21 | Cte04_RS12410 or Cte04_RS10145 or Cte04_RS10135 or Cte04_RS10140 or Cte04_RS10130 or Cte04_RS14695 or Cte04_RS07270 or Cte04_RS06365 | -
D-galactonate transport via proton symport (periplasm) | D-Galactonate [extracellular space] + H+ [extracellular space] <-> D-Galactonate [cytosol] + H+ [cytosol] | several | - | Cte04_RS16930 | -
Na+/malate symporter | L-Malate [extracellular space] + Na+ [extracellular space] <-> L-Malate [cytosol] + Na+ [cytosol] | several | - | Cte04_RS09085 | -
Maltose permease MAL31 | H+ [extracellular space] + L-Malate [extracellular space] <-> H+ [cytosol] + L-Malate [cytosol] | several | 2.A.56.-.- | Cte04_RS09085 or Cte04_RS07695 | -
K(+)-importing ATPase | H2O [cytosol] + ATP [cytosol] + K+ [extracellular space] -> ADP [cytosol] + Phosphate [cytosol] + H+ [cytosol] + K+ [cytosol] | several | 3.6.3.10, 3.6.3.12, 7.2.2.d | kdpA or kdpB or WP_245633456.1 | -
Thiamine transporter | Thiamin [extracellular space] + H+ [extracellular space] <-> Thiamin [cytosol] + H+ [cytosol] | several | - | Cte04_RS21610 or Cte04_RS08040 | -
iron (II) transport via diffusion (extracellular to periplasm) | Fe2+ [cytosol] <-> Fe2+ [extracellular space] | several | - | feoB | -
acetoacetate transport via proton symport | Acetoacetate [extracellular space] + H+ [extracellular space] <-> H+ [cytosol] + Acetoacetate [cytosol] | several | - | Cte04_RS04140 | -
Butyrate transport via proton symport, reversible | Butyrate [extracellular space] + H+ [extracellular space] <-> Butyrate [cytosol] + H+ [cytosol] | several | - | Cte04_RS04140 | -
L-lactate reversible transport via proton symport | L-Lactate [extracellular space] + H+ [extracellular space] <-> H+ [cytosol] + L-Lactate [cytosol] | several | - | lldP or Cte04_RS04575 | -
ATP phosphohydrolase (polar-amino-acid-importing) | H2O [cytosol] + ATP [cytosol] + L-Glutamate [extracellular space] -> ADP [cytosol] + Phosphate [cytosol] + L-Glutamate [cytosol] + H+ [cytosol] | several | 3.6.3.21 | Cte04_RS12410 or Cte04_RS10145 or Cte04_RS10135 or Cte04_RS10140 or Cte04_RS10130 or Cte04_RS14695 or Cte04_RS07270 or Cte04_RS06365 | -
Isethionate transport via ABC system | Isethionate [extracellular space] + H2O [cytosol] + ATP [cytosol] -> Isethionate [cytosol] + ADP [cytosol] + Phosphate [cytosol] + H+ [cytosol] | several | - | ssuC or (Cte04_RS02155 and (Cte04_RS02170 or Cte04_RS02165 or WP_066478062.1)) or Cte04_RS02195 or Cte04_RS02210 or Cte04_RS02215 | -
butanesulfonate transport via ABC system | butanesulfonate [extracellular space] + H2O [cytosol] + ATP [cytosol] -> ADP [cytosol] + Phosphate [cytosol] + H+ [cytosol] + butanesulfonate [cytosol] | several | - | ssuC or (Cte04_RS02155 and (Cte04_RS02170 or Cte04_RS02165 or WP_066478062.1)) or Cte04_RS02195 or Cte04_RS02210 or Cte04_RS02215 | -
Glycine betaine transport via ABC system | BET [extracellular space] + H2O [cytosol] + ATP [cytosol] -> BET [cytosol] + ADP [cytosol] + Phosphate [cytosol] + H+ [cytosol] | several | 3.A.1.12.- | proV or WP_245633437.1 or WP_157082153.1 or proX or WP_083526736.1 | -
Glycine betaine transport via proton symport, reversible | H+ [extracellular space] + BET [extracellular space] <-> H+ [cytosol] + BET [cytosol] | several | 2.A.1.6.- | proP or Cte04_RS05720 | -
Inorganic phosphate transporter | Phosphate [cytosol] + H+ [cytosol] -> Phosphate [extracellular space] + H+ [extracellular space] | several | 2.A.20.-.- | Cte04_RS04880 | -
ZN2t4 | Zn2+ [cytosol] + H+ [extracellular space] + K+ [extracellular space] <-> Zn2+ [extracellular space] + H+ [cytosol] + K+ [cytosol] | several | - | dmeF | -
sulfate-transporting ATPase | Sulfate [extracellular space] + H2O [cytosol] + ATP [cytosol] -> ADP [cytosol] + Phosphate [cytosol] + Sulfate [cytosol] + H+ [cytosol] | several | 3.6.3.25 | cysT and cysW and Cte04_RS00730 and (Cte04_RS02225 or Cte04_RS00745) | -
Proton sodium antiport | H+ [cytosol] + Na+ [extracellular space] <-> H+ [extracellular space] + Na+ [cytosol] | several | - | Cte04_RS15115 | -
cobalt (Co+2) transport via diffusion (extracellular to periplasm) | Co2+ [cytosol] <-> Co2+ [extracellular space] | several | - | corA or Cte04_RS01250 or Cte04_RS08380 | -
L-methionine S-oxide transport via ABC system | L-Methionine S-oxide [extracellular space] + H2O [cytosol] + ATP [cytosol] -> ADP [cytosol] + Phosphate [cytosol] + H+ [cytosol] + L-Methionine S-oxide [cytosol] | several | - | (Cte04_RS14410 or Cte04_RS11825) and (Cte04_RS14535 or Cte04_RS13960 or Cte04_RS20095 or Cte04_RS11835 or Cte04_RS14420) | -
chloride (Cl-1) transport via diffusion (extracellular to periplasm) | Cl- [cytosol] <-> Cl- [extracellular space] | several | - | Cte04_RS08225 or Cte04_RS10485 or Cte04_RS08225 or Cte04_RS10485 | -
Transport of a-ketoglutarate, extracellular | 2-Oxoglutarate [extracellular space] + H+ [extracellular space] <-> 2-Oxoglutarate [cytosol] + H+ [cytosol] | several | 2.A.1.6.- | Cte04_RS09085 | -
Mercury (Hg+2) ABC transporter (periplasm) | Hg2+ [cytosol] + H2O [cytosol] + ATP [cytosol] -> Hg2+ [extracellular space] + ADP [cytosol] + Phosphate [cytosol] + H+ [cytosol] | several | - | Cte04_RS17145 or Cte04_RS12830 or Cte04_RS14735 or Cte04_RS20020 or WP_245633391.1 | -
D-malate transport in via proton symport | D-Malate [extracellular space] + H+ [extracellular space] <-> H+ [cytosol] + D-Malate [cytosol] | several | - | Cte04_RS08735 | -
cysteate transport via ABC system | L-Cysteate [extracellular space] + H2O [cytosol] + ATP [cytosol] -> L-Cysteate [cytosol] + ADP [cytosol] + Phosphate [cytosol] + H+ [cytosol] | several | - | Cte04_RS02155 and (Cte04_RS02170 or Cte04_RS02165 or WP_066478062.1) | -
Fe(III)dicitrate-ABC transport | Fe(III)dicitrate [extracellular space] + H2O [cytosol] + ATP [cytosol] -> Fe(III)dicitrate [cytosol] + ADP [cytosol] + Phosphate [cytosol] + H+ [cytosol] | several | 3.6.3.34, 7.2.2.r | Cte04_RS01370 | -
phosphate transport in/out via three Na+ symporter | Phosphate [extracellular space] + 3 Na+ [extracellular space] <-> Phosphate [cytosol] + 3 Na+ [cytosol] | several | 2.A.58.-.- | Cte04_RS05055 | -
MOPS transport via ABC system | MOPS [extracellular space] + H2O [cytosol] + ATP [cytosol] -> MOPS [cytosol] + ADP [cytosol] + Phosphate [cytosol] + H+ [cytosol] | several | - | Cte04_RS02155 and (Cte04_RS02170 or Cte04_RS02165 or WP_066478062.1) | -
cytochrome oxidase bd (menaquinol-8: 2 protons) (periplasm) | 0.5 O2 [cytosol] + 2 H+ [cytosol] + Menaquinol 8 [cytosol] -> H2O [cytosol] + 2 H+ [extracellular space] + Menaquinone 8 [cytosol] | several | - | Cte04_RS05695 or cyoA or cyoC or petA or cydB or sdhC or cyoD or cyoB or Cte04_RS17185 | -
monosaccharide-transporting ATPase | D-Ribose [extracellular space] + H2O [cytosol] + ATP [cytosol] -> ADP [cytosol] + Phosphate [cytosol] + H+ [cytosol] + D-Ribose [cytosol] | several | 3.6.3.17 | Cte04_RS08620 or Cte04_RS08630 or rbsD or Cte04_RS08625 | -
sulfoacetate transport via ABC system | Sulfoacetate [extracellular space] + H2O [cytosol] + ATP [cytosol] -> ADP [cytosol] + Phosphate [cytosol] + H+ [cytosol] + Sulfoacetate [cytosol] | several | - | ssuC or (Cte04_RS02155 and (Cte04_RS02170 or Cte04_RS02165 or WP_066478062.1)) or Cte04_RS02195 or Cte04_RS02210 or Cte04_RS02215 | -
cytochrome-c oxidase (H+/e- = 2) | 0.5 O2 [cytosol] + 6 H+ [cytosol] + 2 Cytochrome c2+ [cytosol] -> H2O [cytosol] + 4 H+ [extracellular space] + 2 Cytochrome c3+ [cytosol] | several | 1.9.3.1 | ctaD and (Cte04_RS13165 or coxB) and Cte04_RS12210 | -
thiosulfate transport via ABC system | H2S2O3 [extracellular space] + H2O [cytosol] + ATP [cytosol] -> ADP [cytosol] + Phosphate [cytosol] + H+ [cytosol] + H2S2O3 [cytosol] | several | 3.6.3.25, 7.3.2.d | Cte04_RS00730 or Cte04_RS02225 or Cte04_RS00745 | -
nonpolar-amino-acid-transporting ATPase | L-Isoleucine [extracellular space] + H2O [cytosol] + ATP [cytosol] -> ADP [cytosol] + Phosphate [cytosol] + H+ [cytosol] + L-Isoleucine [cytosol] | several | 3.6.3.22 | livG or Cte04_RS04895 or Cte04_RS03645 or Cte04_RS13860 or Cte04_RS11180 or livH or Cte04_RS04905 or WP_174522932.1 or Cte04_RS04890 or Cte04_RS04900 or Cte04_RS13870 | -
Biotin ABC transporter | BIOT [extracellular space] + H2O [cytosol] + ATP [cytosol] -> ADP [cytosol] + Phosphate [cytosol] + H+ [cytosol] + BIOT [cytosol] | several | - | Cte04_RS14440 or Cte04_RS14445 or Cte04_RS14450 | -
potassium transport out via proton antiport | H+ [extracellular space] + K+ [cytosol] <-> H+ [cytosol] + K+ [extracellular space] | several | 2.A.37.-.- | kefC | -
Vitamin ABC transport | Vitamin B12 [extracellular space] + H2O [cytosol] + ATP [cytosol] -> Vitamin B12 [cytosol] + ADP [cytosol] + Phosphate [cytosol] + H+ [cytosol] | several | - | Cte04_RS01190 or Cte04_RS01375 | -
methanesulfonate transport via ABC system | methanesulfonate [extracellular space] + H2O [cytosol] + ATP [cytosol] -> ADP [cytosol] + Phosphate [cytosol] + H+ [cytosol] + methanesulfonate [cytosol] | several | - | ssuC or (Cte04_RS02155 and (Cte04_RS02170 or Cte04_RS02165 or WP_066478062.1)) or Cte04_RS02195 or Cte04_RS02210 or Cte04_RS02215 | -
Uracil permease | Uracil [extracellular space] + H+ [extracellular space] <-> H+ [cytosol] + Uracil [cytosol] | several | 2.A.40.-.- | Cte04_RS07405 or Cte04_RS21610 or Cte04_RS08040 | -
ATP phosphohydrolase (polar-amino-acid-importing) | L-Glutamine [extracellular space] + H2O [cytosol] + ATP [cytosol] -> ADP [cytosol] + Phosphate [cytosol] + L-Glutamine [cytosol] + H+ [cytosol] | several | 3.6.3.21, 7.4.2.1 | Cte04_RS02300 or Cte04_RS02295 | -
nonpolar-amino-acid-transporting ATPase | L-Valine [extracellular space] + H2O [cytosol] + ATP [cytosol] -> ADP [cytosol] + Phosphate [cytosol] + H+ [cytosol] + L-Valine [cytosol] | several | 3.6.3.22 | livG or Cte04_RS04895 or Cte04_RS03645 or Cte04_RS13860 or Cte04_RS11180 or livH or Cte04_RS04905 or WP_174522932.1 or Cte04_RS04890 or Cte04_RS04900 or Cte04_RS13870 | -
Potassium uptake | K+ [extracellular space] <-> K+ [cytosol] | several | 1.A.1.-.- | Cte04_RS09780 or Cte04_RS14195 | -
thymine transport in/out via proton symport | Thymine [extracellular space] + H+ [extracellular space] <-> H+ [cytosol] + Thymine [cytosol] | several | - | Cte04_RS07405 | -
PHEt6 | L-Phenylalanine [extracellular space] + H+ [extracellular space] <-> L-Phenylalanine [cytosol] + H+ [cytosol] | several | 2.A.3.1.- | Cte04_RS11330 | -
TRANS-RXNAVI-26732 | Glycerol [extracellular space] + H2O [cytosol] + ATP [cytosol] -> ADP [cytosol] + Phosphate [cytosol] + H+ [cytosol] + Glycerol [cytosol] | several | - | Cte04_RS08965 or Cte04_RS08950 or Cte04_RS08955 or Cte04_RS08975 or Cte04_RS08960 | -
Adenosylcobalamin transport via ABC system (periplasm) | Calomide [extracellular space] + H2O [cytosol] + ATP [cytosol] -> ADP [cytosol] + Phosphate [cytosol] + H+ [cytosol] + Calomide [cytosol] | several | 3.6.3.33 | Cte04_RS01190 or Cte04_RS01375 | -
ATP phosphohydrolase (ferric-ion-transporting) | H2O [cytosol] + ATP [cytosol] + fe3 [extracellular space] -> ADP [cytosol] + Phosphate [cytosol] + H+ [cytosol] + fe3 [cytosol] | several | 3.6.3.30, 7.2.2.e | - | -
O2 transport via diffusion | O2 [extracellular space] <-> O2 [cytosol] | several | - | - | -
CO2 transporter via diffusion | CO2 [extracellular space] <-> CO2 [cytosol] | several | - | - | -
Glycogen transport via proton symport | H+ [extracellular space] + Glycogen [extracellular space] -> Glycogen [cytosol] + H+ [cytosol] | several | - | - | -
calcium transport in/out via proton antiporter | Ca2+ [extracellular space] + H+ [cytosol] -> Ca2+ [cytosol] + H+ [extracellular space] | several | 2.A.19.-.- | - | -
manganese transport in via proton symport | Mn2+ [extracellular space] + H+ [extracellular space] -> Mn2+ [cytosol] + H+ [cytosol] | several | 2.A.55.-.- | - | -
1,2 diacylglycerol transport via flipping (periplasm to cytoplasm, n-C18:0) | 1,2-Diacyl-sn-glycerol dioctadecanoyl [extracellular space] -> 1,2-Diacyl-sn-glycerol dioctadecanoyl [cytosol] | several | - | - | -
Na+/Proline-L symporter | L-Proline [extracellular space] + Na+ [extracellular space] <-> L-Proline [cytosol] + Na+ [cytosol] | several | - | putP | -
L-proline transport via diffusion (extracellular to periplasm) | L-Proline [cytosol] <-> L-Proline [extracellular space] | several | - | proP or Cte04_RS05720 | -
nonpolar-amino-acid-transporting ATPase | H2O [cytosol] + ATP [cytosol] + L-Proline [extracellular space] -> ADP [cytosol] + Phosphate [cytosol] + H+ [cytosol] + L-Proline [cytosol] | several | 3.6.3.22 | proV or WP_245633437.1 or WP_157082153.1 or proX or WP_083526736.1 | -
L-proline transport in via proton symport | H+ [extracellular space] + L-Proline [extracellular space] <-> H+ [cytosol] + L-Proline [cytosol] | several | - | proP or Cte04_RS05720 | -
Copper transport via ABC system | Cu2+ [extracellular space] + H2O [cytosol] + ATP [cytosol] -> Cu2+ [cytosol] + ADP [cytosol] + Phosphate [cytosol] + H+ [cytosol] | several | - | Cte04_RS17145 or Cte04_RS12830 or Cte04_RS14735 or WP_066471794.1 or Cte04_RS20020 or WP_245633391.1 | -
Copper-transporting ATPase | H2O [cytosol] + ATP [cytosol] + Cu2+ [cytosol] -> ADP [cytosol] + Phosphate [cytosol] + Cu2+ [extracellular space] + H+ [cytosol] | several | 3.6.3.-, 3.6.3.4, 3.A.3.-.- | Cte04_RS17145 or Cte04_RS12830 or Cte04_RS14735 or WP_066471794.1 or Cte04_RS20020 or WP_245633391.1 | -
ATP phosphohydrolase (polar-amino-acid-importing) | L-Lysine [extracellular space] + H2O [cytosol] + ATP [cytosol] -> ADP [cytosol] + Phosphate [cytosol] + L-Lysine [cytosol] + H+ [cytosol] | several | 3.6.3.21 | Cte04_RS16180 or Cte04_RS16190 or Cte04_RS16185 or Cte04_RS16195 | -
L-lysine transport in via proton symport (periplasm) | L-Lysine [extracellular space] + H+ [extracellular space] <-> L-Lysine [cytosol] + H+ [cytosol] | several | - | WP_245633309.1 or Cte04_RS13800 | -
L-lysine transport out via proton antiport reversible | L-Lysine [cytosol] + H+ [extracellular space] <-> L-Lysine [extracellular space] + H+ [cytosol] | several | - | Cte04_RS11345 or Cte04_RS00410 or Cte04_RS05390 or Cte04_RS01585 | -
magnesium transport in/out via permease (no H+) | Mg [cytosol] <-> Mg [extracellular space] | several | 1.A.35.-.- | corA or Cte04_RS01250 or Cte04_RS08380 | -
Mg2+-importing ATPase | H2O [cytosol] + ATP [cytosol] + Mg [extracellular space] -> ADP [cytosol] + Phosphate [cytosol] + H+ [cytosol] + Mg [cytosol] | several | 3.6.3.2, 7.2.2.m | - | -

Subsystem: Transport